Arginine and proline metabolism in an organism or community that the file does not name
Subsystem of S31_minglc_871_04-11-2021 (andreas-wagner-uzh/community-assembly-2022), a genome-scale metabolic model of an organism or community that the file does not name. It holds 15 reactions.
The model file names no subsystems; reactions are grouped by the subsystem or pathway that their identifiers have in BiGG, VMH, KEGG or MetaCyc, so a group may be only a fragment of its pathway.

- H2O + N-Carbamoylputrescine => CO2 + NH3 + Putrescine in the cytosol. N-Carbamoylputrescine amidohydrolase, no gene assigned.
- Acetate + Putrescine => H2O + N-Acetylputrescine in the cytosol. N-Acetylputrescine acetylhydrolase, no gene assigned.
- H2O + O2 + Putrescine => NH3 + H2O2 + 4-Aminobutanal in the cytosol. Putrescine:oxygen oxidoreductase (deaminating), no gene assigned.
- Acetyl-CoA + Putrescine => CoA + N-Acetylputrescine in the cytosol. Acetyl-CoA:alkane-alpha,omega-diamine N-acetyltransferase, no gene assigned.
- H2O + NAD + L-4-Hydroxyglutamatesemialdehyde => NADH + H+ + (2S,4R)-2-amino-4-hydroxypentanedioate in the cytosol. L-erythro-4-Hydroxyglutamate:NAD+ oxidoreductase, no gene assigned.
- 2 H2O + NADP + 3-Hydroxy-L-1-pyrroline-5-carboxylate => NADPH + H+ + (2S,4R)-2-amino-4-hydroxypentanedioate in the cytosol. L-1-Pyrroline-3-hydroxy-5-carboxylate:NADP+ oxidoreductase, no gene assigned.
- NADPH + 2 O2 + H+ + 2 N-(omega)-Hydroxyarginine => 2 H2O + NADP + 2 citr-L + 2 no in the cytosol. N-(omega)-Hydroxyarginine,NADPH:oxygen oxidoreductase(nitric-oxide-forming), no gene assigned.
- H2O + L-Arginine <=> NH3 + citr-L in the cytosol. L-Arginine iminohydrolase, no gene assigned.
- O2 + 2-Oxoglutarate + L-Proline => CO2 + Succinate + trans-4-Hydroxy-L-proline in the cytosol. L-Proline,2-oxoglutarate:oxygen oxidoreductase (4-hydroxylating), no gene assigned.
- trans-4-Hydroxy-L-proline <=> cis-4-Hydroxy-D-proline in the cytosol. trans-4-Hydroxy-L-proline 2-epimerase, no gene assigned.
- H2O + L-Arginine => Ornithine + urea in the cytosol. L-Arginine amidinohydrolase, no gene assigned.
- Ornithine => CO2 + Putrescine in the cytosol. L-Ornithine carboxy-lyase, no gene assigned.
- 2-Oxoglutarate + Ornithine <=> L-Glutamate + glu5sa in the cytosol. L-Ornithine:2-oxo-acid aminotransferase, no gene assigned.
- H2O + NAD + glu5sa <=> NADH + L-Glutamate + H+ in the cytosol. L-Glutamate 5-semialdehyde:NAD+ oxidoreductase, no gene assigned.
- Ornithine + cbp => Phosphate + citr-L in the cytosol. Carbamoyl-phosphate:L-ornithine carbamoyltransferase, no gene assigned.